One subsystem of KBase model GCF_000233435.1, a genome-scale metabolic model of Blattabacterium sp. (Mastotermes darwiniensis) str. MADAR: 3 reactions and 2 genes.
The model file names no subsystems; reactions are grouped by the subsystem or pathway that their identifiers have in BiGG, VMH, KEGG or MetaCyc, so a group may be only a fragment of its pathway.

1. Na+/glutamate symport
   L-Glutamate [extracellular space] + Na+ [extracellular space] <-> L-Glutamate [cytosol] + Na+ [cytosol]
   Genes: MADAR_RS00460

2. manganese transport in via proton symport, EC 2.A.55.-.-
   Mn2+ [extracellular space] + H+ [extracellular space] -> Mn2+ [cytosol] + H+ [cytosol]
   Genes: MADAR_RS00370

3. D-glucose transport via PEP:Pyr PTS
   D-Glucose [extracellular space] + Phosphoenolpyruvate [cytosol] -> Pyruvate [cytosol] + D-glucose-6-phosphate [cytosol]

Genes: MADAR_RS00460, MADAR_RS00370

Subsystem: Transport, Inner Membrane